Transport in an organism or community that the file does not name
Subsystem of lane122s000603_bin.3.o (franciscozorrilla/soil_auxo), a genome-scale metabolic model of an organism or community that the file does not name. It holds 77 reactions and 29 genes.
The model file names no subsystems; reactions are grouped by the subsystem or pathway that their identifiers have in BiGG, VMH, KEGG or MetaCyc, so a group may be only a fragment of its pathway.

reaction | equation | compartment | EC | gene rule | PMID
MNXR68734 | 4-Hydroxy-benzyl alcohol [extracellular space] ⇌ 4-Hydroxy-benzyl alcohol [cytosol] | several | - | - | -
N-Acetyl-D-glucosamine transport via PEP:Pyr PTS | N-Acetyl-D-glucosamine [extracellular space] + Phosphoenolpyruvate [cytosol] → N-Acetyl-D-glucosamine 6-phosphate [cytosol] + Pyruvate [cytosol] | several | - | k141_346433_flag_1_multi_2_0000_len_3914_2 | -
N acetyl D mannosamine proton symport | N-Acetyl-D-mannosamine [extracellular space] + H+ [extracellular space] → N-Acetyl-D-mannosamine [cytosol] + H+ [cytosol] | several | - | - | -
Adenosine transport in via proton symport | Adenosine [extracellular space] + H+ [extracellular space] → Adenosine [cytosol] + H+ [cytosol] | several | - | k141_303310_flag_1_multi_2_0000_len_1753_3 | -
L-alanine transport via ABC system | L-Alanine [extracellular space] + ATP [cytosol] + H2O [cytosol] → ADP [cytosol] + L-Alanine [cytosol] + H+ [cytosol] + Phosphate [cytosol] | several | - | k141_18862_flag_1_multi_1_0000_len_2242_1 and k141_359403_flag_1_multi_1_0000_len_2218_3 | -
ARBT6Pt | Arbutin 6-phosphate [extracellular space] ⇌ Arbutin 6-phosphate [cytosol] | several | - | - | -
Arbutin transport via PEPPyr PTS | Arbutin [extracellular space] + Phosphoenolpyruvate [cytosol] → Arbutin 6-phosphate [cytosol] + Pyruvate [cytosol] | several | - | k141_346433_flag_1_multi_2_0000_len_3914_2 | -
L-arabinose transport via ABC system | L-Arabinose [extracellular space] + ATP [cytosol] + H2O [cytosol] → ADP [cytosol] + L-Arabinose [cytosol] + H+ [cytosol] + Phosphate [cytosol] | several | 3.6.3.17 | k141_132513_flag_1_multi_2_0000_len_1767_1 and k141_132513_flag_1_multi_2_0000_len_1767_2 | -
Arsenite transport via diffusion (extracellular to cytoplasm) | Arsenite [cytosol] ⇌ Arsenite [extracellular space] | several | - | - | -
Butanesulfonate transport via ABC system | ATP [cytosol] + Butanesulfonate [extracellular space] + H2O [cytosol] → ADP [cytosol] + Butanesulfonate [cytosol] + H+ [cytosol] + Phosphate [cytosol] | several | - | k141_193928_flag_1_multi_1_0000_len_1923_2 | -
Cadminum transport out via antiport | Cadmium [cytosol] + H+ [extracellular space] + Potassium [extracellular space] → Cadmium [extracellular space] + H+ [cytosol] + Potassium [cytosol] | several | - | - | -
Potassium transport via uniport (facilitated diffusion) | Potassium [extracellular space] ⇌ Potassium [cytosol] | several | - | k141_115861_flag_1_multi_2_0000_len_3280_3 | -
Cellobiose transport (transport mechanism unknown - evidence from biolog data) | Cellobiose [extracellular space] ⇌ Cellobiose [cytosol] | several | - | - | -
Cellobiose transport via ATP transporter | ATP [cytosol] + Cellobiose [extracellular space] + H2O [cytosol] → ADP [cytosol] + Cellobiose [cytosol] + H+ [cytosol] + Phosphate [cytosol] | several | - | k141_365184_flag_1_multi_1_0000_len_1930_1 | -
Choline transport via ABC system | ATP [cytosol] + Choline [extracellular space] + H2O [cytosol] → ADP [cytosol] + Choline [cytosol] + H+ [cytosol] + Phosphate [cytosol] | several | - | k141_101793_flag_1_multi_3_0000_len_4085_2 | -
CMP transport inout via proton symport | CMP [extracellular space] + H+ [extracellular space] → CMP [cytosol] + H+ [cytosol] | several | - | - | -
COAt | CoA [extracellular space] ⇌ CoA [cytosol] | several | - | - | -
Cobalt (Co+2) transport via diffusion (extracellular to cytoplasm) | Co2+ [cytosol] ⇌ Co2+ [extracellular space] | several | - | - | -
Chromate transport out via proton antiport | Chromate [cytosol] + H+ [extracellular space] → Chromate [extracellular space] + H+ [cytosol] | several | - | - | -
Cytidine transport in via proton symport | Cytidine [extracellular space] + H+ [extracellular space] → Cytidine [cytosol] + H+ [cytosol] | several | - | k141_303310_flag_1_multi_2_0000_len_1753_3 | -
Dodecanoate transport via proton symport | Dodecanoate (n-C12:0) [periplasm] + H+ [periplasm] → Dodecanoate (n-C12:0) [cytosol] + H+ [cytosol] | several | - | - | -
Dihydroxyacetone transport via facilitated diffusion | Dihydroxyacetone [extracellular space] ⇌ Dihydroxyacetone [cytosol] | several | - | - | -
Dipeptide transport via ABC system  cgly | ATP [cytosol] + Cys Gly [extracellular space] + H2O [cytosol] → ADP [cytosol] + Cys Gly [cytosol] + H+ [cytosol] + Phosphate [cytosol] | several | - | k141_365184_flag_1_multi_1_0000_len_1930_1 and k141_365184_flag_1_multi_1_0000_len_1930_2 and k141_365184_flag_1_multi_1_0000_len_1930_4 | -
5-Deoxy-D-ribose transport by diffusion | 5'-deoxyribose [cytosol] → 5'-deoxyribose [extracellular space] | several | - | - | -
S-methyl-5-thio-D-ribose 1-phosphate transport via diffusion | 5-Methylthio-5-deoxy-D-ribulose 1-phosphate [cytosol] → 5-Methylthio-5-deoxy-D-ribulose 1-phosphate [extracellular space] | several | - | - | -
Ethanesulfonate transport via ABC system | ATP [cytosol] + Ethanesulfonate [extracellular space] + H2O [cytosol] → ADP [cytosol] + Ethanesulfonate [cytosol] + H+ [cytosol] + Phosphate [cytosol] | several | - | k141_193928_flag_1_multi_1_0000_len_1923_2 | -
Iron (III) transport via ABC system | ATP [cytosol] + Iron (Fe3+) [extracellular space] + H2O [cytosol] → ADP [cytosol] + Iron (Fe3+) [cytosol] + H+ [cytosol] + Phosphate [cytosol] | several | 3.6.3.30 | k141_209107_flag_1_multi_1_0000_len_1755_2 | -
Ferric iron uptake, plasma membrane | Iron (Fe3+) [extracellular space] ⇌ Iron (Fe3+) [cytosol] | several | - | k141_299090_flag_1_multi_3_0000_len_5375_6 | -
Iron  III  dicitrate transport via ABC system | ATP [cytosol] + 2 Citrate [extracellular space] + Iron (Fe3+) [extracellular space] + H2O [cytosol] → ADP [cytosol] + 2 Citrate [cytosol] + Iron (Fe3+) [cytosol] + H+ [cytosol] + Phosphate [cytosol] | several | - | k141_209107_flag_1_multi_1_0000_len_1755_2 | -
Folate transport via proton simport | Folate [extracellular space] + H+ [extracellular space] → Folate [cytosol] + H+ [cytosol] | several | - | - | -
D-fructose transport via PEP:Pyr PTS | D-Fructose [extracellular space] + Phosphoenolpyruvate [cytosol] → D-Fructose 1-phosphate [cytosol] + Pyruvate [cytosol] | several | - | (k141_346433_flag_1_multi_2_0000_len_3914_1 and k141_346433_flag_1_multi_2_0000_len_3914_2) or (k141_346433_flag_1_multi_2_0000_len_3914_2 and k141_371979_flag_1_multi_2_0000_len_2589_4) | -
D-glucosamine transport via PEP:Pyr PTS | D-Glucosamine [extracellular space] + Phosphoenolpyruvate [cytosol] → D-Glucosamine 6-phosphate [cytosol] + Pyruvate [cytosol] | several | - | k141_346433_flag_1_multi_2_0000_len_3914_2 | -
D-glucose transport via PEP:Pyr PTS | D-Glucose [extracellular space] + Phosphoenolpyruvate [cytosol] → D-Glucose 6-phosphate [cytosol] + Pyruvate [cytosol] | several | - | k141_346433_flag_1_multi_2_0000_len_3914_2 | -
L-glutamine transport via ABC system | ATP [cytosol] + L-Glutamine [extracellular space] + H2O [cytosol] → ADP [cytosol] + L-Glutamine [cytosol] + H+ [cytosol] + Phosphate [cytosol] | several | 3.6.3.21 | k141_101793_flag_1_multi_3_0000_len_4085_2 | -
L glutamate transport via proton symport  reversible | L-Glutamate [extracellular space] + H+ [extracellular space] → L-Glutamate [cytosol] + H+ [cytosol] | several | - | k141_67292_flag_1_multi_2_0000_len_3738_2 | -
Na+/glutamate symport | L-Glutamate [extracellular space] + Sodium [extracellular space] → L-Glutamate [cytosol] + Sodium [cytosol] | several | - | k141_67292_flag_1_multi_2_0000_len_3738_2 | -
Glycine betaine transport via ABC system | ATP [cytosol] + Glycine betaine [extracellular space] + H2O [cytosol] → ADP [cytosol] + Glycine betaine [cytosol] + H+ [cytosol] + Phosphate [cytosol] | several | - | k141_101793_flag_1_multi_3_0000_len_4085_2 or k141_186145_flag_1_multi_1_0000_len_4221_4 | -
H2s transport (diffusion) | Hydrogen sulfide [cytosol] ⇌ Hydrogen sulfide [extracellular space] | several | - | none (spontaneous) | -
L-isoleucine transport via ABC system | ATP [cytosol] + H2O [cytosol] + L-Isoleucine [extracellular space] → ADP [cytosol] + H+ [cytosol] + L-Isoleucine [cytosol] + Phosphate [cytosol] | several | - | k141_18862_flag_1_multi_1_0000_len_2242_1 and k141_359403_flag_1_multi_1_0000_len_2218_3 | -
Myo-Inositol transport (transport mechanism unknown - evidence from biolog data) | Myo-Inositol [extracellular space] ⇌ Myo-Inositol [cytosol] | several | - | - | -
Inositol transport in via ABC transport | ATP [cytosol] + H2O [cytosol] + Myo-Inositol [extracellular space] → ADP [cytosol] + H+ [cytosol] + Myo-Inositol [cytosol] + Phosphate [cytosol] | several | - | k141_142454_flag_1_multi_1_0000_len_1644_2 | -
Isethionate transport via ABC system | ATP [cytosol] + H2O [cytosol] + Isethionate [extracellular space] → ADP [cytosol] + H+ [cytosol] + Isethionate [cytosol] + Phosphate [cytosol] | several | - | k141_193928_flag_1_multi_1_0000_len_1923_2 | -
Lactose transport via ABC system (import) | ATP [cytosol] + H2O [cytosol] + Lactose [extracellular space] → ADP [cytosol] + H+ [cytosol] + Lactose [cytosol] + Phosphate [cytosol] | several | - | k141_104519_flag_1_multi_1_0000_len_1716_1 or k141_296238_flag_1_multi_2_0000_len_1558_1 | -
Cysteate transport via ABC system | L-Cysteate [extracellular space] + ATP [cytosol] + H2O [cytosol] → L-Cysteate [cytosol] + ADP [cytosol] + H+ [cytosol] + Phosphate [cytosol] | several | - | k141_193928_flag_1_multi_1_0000_len_1923_2 | -
L-leucine transport via ABC system | ATP [cytosol] + H2O [cytosol] + L-Leucine [extracellular space] → ADP [cytosol] + H+ [cytosol] + L-Leucine [cytosol] + Phosphate [cytosol] | several | - | k141_18862_flag_1_multi_1_0000_len_2242_1 and k141_359403_flag_1_multi_1_0000_len_2218_3 | -
D-Malate transport (transport mechanism unknown - evidence from biolog data) | D-Malate [extracellular space] ⇌ D-Malate [cytosol] | several | - | - | -
D-mannose transport via PEP:Pyr PTS | D-Mannose [extracellular space] + Phosphoenolpyruvate [cytosol] → D-Mannose 6-phosphate [cytosol] + Pyruvate [cytosol] | several | - | k141_346433_flag_1_multi_2_0000_len_3914_2 and k141_371979_flag_1_multi_2_0000_len_2589_4 | -
D-methionine transport via ABC system | ATP [cytosol] + H2O [cytosol] + D-Methionine [extracellular space] → ADP [cytosol] + H+ [cytosol] + D-Methionine [cytosol] + Phosphate [cytosol] | several | - | k141_186145_flag_1_multi_1_0000_len_4221_4 | -
L-methionine transport via ABC system | ATP [cytosol] + H2O [cytosol] + L-Methionine [extracellular space] → ADP [cytosol] + H+ [cytosol] + L-Methionine [cytosol] + Phosphate [cytosol] | several | - | k141_186145_flag_1_multi_1_0000_len_4221_4 | -
Magnesium transport in/out via permease (no H+) | Magnesium [cytosol] ⇌ Magnesium [extracellular space] | several | - | k141_272617_flag_1_multi_1_0000_len_2137_2 or k141_375978_flag_1_multi_1_0000_len_2046_3 | -
Mannitol transport via PEP:Pyr PTS | D-Mannitol [extracellular space] + Phosphoenolpyruvate [cytosol] → D-Mannitol 1-phosphate [cytosol] + Pyruvate [cytosol] | several | - | k141_346433_flag_1_multi_2_0000_len_3914_2 | -
Methanesulfonate transport via ABC system | ATP [cytosol] + H2O [cytosol] + Methanesulfonate [extracellular space] → ADP [cytosol] + H+ [cytosol] + Methanesulfonate [cytosol] + Phosphate [cytosol] | several | - | k141_193928_flag_1_multi_1_0000_len_1923_2 | -
Nickel transport via ABC system | ATP [cytosol] + H2O [cytosol] + Nickel [extracellular space] → ADP [cytosol] + H+ [cytosol] + Nickel [cytosol] + Phosphate [cytosol] | several | 3.6.3.24 | k141_365184_flag_1_multi_1_0000_len_1930_2 | -
PACt2r | H+ [extracellular space] + Phenylacetic acid [extracellular space] → H+ [cytosol] + Phenylacetic acid [cytosol] | several | - | - | -
L phenylalanine reversible transport via proton symport | H+ [extracellular space] + L-Phenylalanine [extracellular space] → H+ [cytosol] + L-Phenylalanine [cytosol] | several | - | - | -
Propanoyl phosphate transport (transport mechanism unknown - evidence from biolog data) | Propanoyl phosphate [extracellular space] ⇌ Propanoyl phosphate [cytosol] | several | - | - | -
L-proline transport via ABC system | ATP [cytosol] + H2O [cytosol] + L-Proline [extracellular space] → ADP [cytosol] + H+ [cytosol] + Phosphate [cytosol] + L-Proline [cytosol] | several | - | k141_186145_flag_1_multi_1_0000_len_4221_4 | -
Putrescine transport via ABC system | ATP [cytosol] + H2O [cytosol] + Putrescine [extracellular space] → ADP [cytosol] + H+ [cytosol] + Phosphate [cytosol] + Putrescine [cytosol] | several | 3.6.3.31 | k141_236675_flag_1_multi_2_0000_len_3742_4 | -
Riboflavin transport in via proton symport | H+ [extracellular space] + Riboflavin C17H20N4O6 [extracellular space] → H+ [cytosol] + Riboflavin C17H20N4O6 [cytosol] | several | - | - | -
L-Rhamnose transport (transport mechanism unknown - evidence from biolog data) | L-Rhamnose [extracellular space] ⇌ L-Rhamnose [cytosol] | several | - | - | -
L-rhamnose transport (ATP-dependent) | ATP [cytosol] + H2O [cytosol] + L-Rhamnose [extracellular space] → ADP [cytosol] + H+ [cytosol] + Phosphate [cytosol] + L-Rhamnose [cytosol] | several | - | k141_296238_flag_1_multi_2_0000_len_1558_1 and k141_365184_flag_1_multi_1_0000_len_1930_1 and k141_365184_flag_1_multi_1_0000_len_1930_4 | -
Spermidine transport via ABC system | ATP [cytosol] + H2O [cytosol] + Spermidine [extracellular space] → ADP [cytosol] + H+ [cytosol] + Phosphate [cytosol] + Spermidine [cytosol] | several | 3.6.3.31 | k141_236675_flag_1_multi_2_0000_len_3742_4 | -
Sucrose transport via PEP:Pyr PTS | Phosphoenolpyruvate [cytosol] + Sucrose [extracellular space] → Pyruvate [cytosol] + Sucrose 6-phosphate [cytosol] | several | - | k141_346433_flag_1_multi_2_0000_len_3914_2 | -
Sulfoacetate transport via ABC system | ATP [cytosol] + H2O [cytosol] + Sulfoacetate [extracellular space] → ADP [cytosol] + H+ [cytosol] + Phosphate [cytosol] + Sulfoacetate [cytosol] | several | - | k141_193928_flag_1_multi_1_0000_len_1923_2 | -
D-tartrate transport (transport mechanism unknown - evidence from biolog data) | D-tartrate [extracellular space] ⇌ D-tartrate [cytosol] | several | - | - | -
Taurine transport via ABC system | ATP [cytosol] + H2O [cytosol] + Taurine [extracellular space] → ADP [cytosol] + H+ [cytosol] + Phosphate [cytosol] + Taurine [cytosol] | several | 3.6.3.36 | k141_193928_flag_1_multi_1_0000_len_1923_2 or k141_197112_flag_1_multi_1_0000_len_2032_2 | -
Thymidine transport in via proton symport | H+ [extracellular space] + Thymidine [extracellular space] → H+ [cytosol] + Thymidine [cytosol] | several | - | k141_303310_flag_1_multi_2_0000_len_1753_3 | -
Alpha,alpha'-Trehalose 6-phosphate transport (transport mechanism unknown - evidence from biolog data) | Alpha,alpha'-Trehalose 6-phosphate [extracellular space] ⇌ Alpha,alpha'-Trehalose 6-phosphate [cytosol] | several | - | - | -
Trehalose transport via PEP:Pyr PTS | Phosphoenolpyruvate [cytosol] + Trehalose [extracellular space] → Pyruvate [cytosol] + Alpha,alpha'-Trehalose 6-phosphate [cytosol] | several | 2.7.1.69 | k141_346433_flag_1_multi_2_0000_len_3914_2 | -
L-valine transport via ABC system | ATP [cytosol] + H2O [cytosol] + L-Valine [extracellular space] → ADP [cytosol] + H+ [cytosol] + Phosphate [cytosol] + L-Valine [cytosol] | several | - | k141_18862_flag_1_multi_1_0000_len_2242_1 and k141_359403_flag_1_multi_1_0000_len_2218_3 | -
D-xylose transport via ABC system | ATP [cytosol] + H2O [cytosol] + D-Xylose [extracellular space] → ADP [cytosol] + H+ [cytosol] + Phosphate [cytosol] + D-Xylose [cytosol] | several | - | k141_296238_flag_1_multi_2_0000_len_1558_1 or (k141_296238_flag_1_multi_2_0000_len_1558_1 and k141_365184_flag_1_multi_1_0000_len_1930_1 and k141_365184_flag_1_multi_1_0000_len_1930_4) | -
D-xylose transport in via proton symport | H+ [extracellular space] + D-Xylose [extracellular space] → H+ [cytosol] + D-Xylose [cytosol] | several | - | k141_91186_flag_1_multi_2_0000_len_2351_3 | -
Zinc transport via ABC system | ATP [cytosol] + H2O [cytosol] + Zinc [extracellular space] → ADP [cytosol] + H+ [cytosol] + Phosphate [cytosol] + Zinc [cytosol] | several | 3.6.3.5 | k141_154743_flag_1_multi_1_0000_len_1743_2 | -
Acetoin transport via ABC system | R Acetoin [extracellular space] + ATP [cytosol] + H2O [cytosol] → R Acetoin [cytosol] + ADP [cytosol] + H+ [cytosol] + Phosphate [cytosol] | several | - | k141_39281_flag_1_multi_2_0000_len_4628_6 | -
Acetoin efflux  via ABC system | R Acetoin [cytosol] + ATP [cytosol] + H2O [cytosol] → R Acetoin [extracellular space] + ADP [cytosol] + H+ [cytosol] + Phosphate [cytosol] | several | - | k141_39281_flag_1_multi_2_0000_len_4628_6 | -
D-ribose transport via ABC system | ATP [cytosol] + H2O [cytosol] + D-Ribose [extracellular space] → ADP [cytosol] + H+ [cytosol] + Phosphate [cytosol] + D-Ribose [cytosol] | several | 3.6.3.17 | k141_294332_flag_1_multi_1_0000_len_1902_1 | -
D ribose transport out via ABC system | ATP [cytosol] + H2O [cytosol] + D-Ribose [cytosol] → ADP [cytosol] + H+ [cytosol] + Phosphate [cytosol] + D-Ribose [extracellular space] | several | - | k141_294332_flag_1_multi_1_0000_len_1902_1 | -

Genes: k141_346433_flag_1_multi_2_0000_len_3914_2, k141_39281_flag_1_multi_2_0000_len_4628_6, k141_303310_flag_1_multi_2_0000_len_1753_3, k141_18862_flag_1_multi_1_0000_len_2242_1, k141_359403_flag_1_multi_1_0000_len_2218_3, k141_132513_flag_1_multi_2_0000_len_1767_1, k141_132513_flag_1_multi_2_0000_len_1767_2, k141_193928_flag_1_multi_1_0000_len_1923_2, k141_365184_flag_1_multi_1_0000_len_1930_1, k141_101793_flag_1_multi_3_0000_len_4085_2, k141_365184_flag_1_multi_1_0000_len_1930_2, k141_365184_flag_1_multi_1_0000_len_1930_4, k141_209107_flag_1_multi_1_0000_len_1755_2, k141_299090_flag_1_multi_3_0000_len_5375_6, k141_346433_flag_1_multi_2_0000_len_3914_1, k141_371979_flag_1_multi_2_0000_len_2589_4, k141_67292_flag_1_multi_2_0000_len_3738_2, k141_186145_flag_1_multi_1_0000_len_4221_4, k141_142454_flag_1_multi_1_0000_len_1644_2, k141_115861_flag_1_multi_2_0000_len_3280_3, k141_104519_flag_1_multi_1_0000_len_1716_1, k141_296238_flag_1_multi_2_0000_len_1558_1, k141_272617_flag_1_multi_1_0000_len_2137_2, k141_375978_flag_1_multi_1_0000_len_2046_3, k141_236675_flag_1_multi_2_0000_len_3742_4, k141_294332_flag_1_multi_1_0000_len_1902_1, k141_197112_flag_1_multi_1_0000_len_2032_2, k141_91186_flag_1_multi_2_0000_len_2351_3, k141_154743_flag_1_multi_1_0000_len_1743_2